One subsystem of galaerobicNH4 (SBRG/MetPath), a genome-scale metabolic model of Escherichia coli str. K-12 substr. MG1655: 19 reactions and 20 genes.

- L-Aspartate + ATP ⇌ 4-Phospho-L-aspartate + ADP in the cytosol. Aspartate kinase (EC 2.7.2.4), encoded by thrA or metL or lysC.
- L-Aspartate 4-semialdehyde + Nicotinamide adenine dinucleotide phosphate + Phosphate ⇌ 4-Phospho-L-aspartate + H+ + Nicotinamide adenine dinucleotide phosphate - reduced in the cytosol. Aspartate-semialdehyde dehydrogenase (EC 1.2.1.11), encoded by asd.
- L-Allo-threonine + Nicotinamide adenine dinucleotide phosphate ⇌ L-2-Amino-3-oxobutanoate + H+ + Nicotinamide adenine dinucleotide phosphate - reduced in the cytosol. L-allo-threonine dehydrogenase (EC 1.1.1.381), encoded by ydfG.
- L-2-Amino-3-oxobutanoate + H+ → Aminoacetone + CO2 in the cytosol. L-2-amino-3-oxobutanoate decarboxylation (spontaneous) (EC 1.1.1.381), spontaneous (no gene).
- Aminoacetone + H+ + Nicotinamide adenine dinucleotide - reduced ⇌ 1-Aminopropan-2-ol + Nicotinamide adenine dinucleotide in the cytosol. Aminopropanol dehydrogenase reversible (EC 1.1.1.75, 2.3.1.37), encoded by gldA.
- L-Homoserine + Nicotinamide adenine dinucleotide phosphate ⇌ L-Aspartate 4-semialdehyde + H+ + Nicotinamide adenine dinucleotide phosphate - reduced in the cytosol. Homoserine dehydrogenase (NADPH) (EC 1.1.1.3), encoded by metL or thrA.
- L-Aspartate 4-semialdehyde + Pyruvate → 2,3-Dihydrodipicolinate + H+ + 2 H2O in the cytosol. Dihydrodipicolinate synthase, encoded by dapA.
- 2,3-Dihydrodipicolinate + H+ + Nicotinamide adenine dinucleotide phosphate - reduced → Nicotinamide adenine dinucleotide phosphate + 2,3,4,5-Tetrahydrodipicolinate in the cytosol. Dihydrodipicolinate reductase (NADPH) (EC 1.3.1.26), encoded by dapB.
- H2O + Succinyl-CoA + 2,3,4,5-Tetrahydrodipicolinate → Coenzyme A + N-Succinyl-2-L-amino-6-oxoheptanedioate in the cytosol. Tetrahydrodipicolinate succinylase (EC 2.3.1.117), encoded by dapD.
- 2-Oxoglutarate + N-Succinyl-LL-2,6-diaminoheptanedioate ⇌ L-Glutamate + N-Succinyl-2-L-amino-6-oxoheptanedioate in the cytosol. Succinyldiaminopimelate transaminase (EC 2.6.1.17), encoded by argD.
- ATP + L-Homoserine → ADP + H+ + O-Phospho-L-homoserine in the cytosol. Homoserine kinase (EC 2.7.1.39), encoded by thrB.
- H2O + O-Phospho-L-homoserine → Phosphate + L-Threonine in the cytosol. Threonine synthase (EC 4.2.3.1), encoded by thrC.
- L-Threonine → Acetaldehyde + Glycine in the cytosol. Threonine aldolase, encoded by glyA or ltaE.
- H2O + L-Threonine O-3-phosphate → Phosphate + L-Threonine in the periplasm. Phospho-L-threonine phosphatase (periplasmic) (EC 3.1.3), encoded by aphA.
- H2O + N-Succinyl-LL-2,6-diaminoheptanedioate → LL-2,6-Diaminoheptanedioate + Succinate in the cytosol. Succinyl-diaminopimelate desuccinylase (EC 3.5.1.18), encoded by dapE.
- LL-2,6-Diaminoheptanedioate ⇌ Meso-2,6-Diaminoheptanedioate in the cytosol. Diaminopimelate epimerase (EC 5.1.1.7), encoded by dapF.
- Meso-2,6-Diaminoheptanedioate + H+ → CO2 + L-Lysine in the cytosol. Diaminopimelate decarboxylase (EC 4.1.1.20), encoded by lysA.
- H+ + L-Lysine → 1,5-Diaminopentane + CO2 in the cytosol. Lysine decarboxylase (EC 4.1.1.18), encoded by ldcC or cadA.
- L-Allo-threonine → Acetaldehyde + Glycine in the cytosol. L-allo-Threonine Aldolase, encoded by glyA or ltaE.

Subsystem: Threonine and Lysine Metabolism